Tyrosine metabolism in Corynebacterium resistens (strain DSM 45100 / JCM 12819 / GTC 2026)
Subsystem of Path2Models BMID000000140342, a genome-scale metabolic model of Corynebacterium resistens (strain DSM 45100 / JCM 12819 / GTC 2026). It holds 11 reactions and 11 genes.
The model assigns no subsystems; reactions are grouped by the KEGG pathway of their KEGG reaction, so a group may be only a fragment of its pathway. Arrows are two-way because the pipeline did not curate directions.

reaction | equation | compartment | EC | gene rule | PMID
Succinate-semialdehyde:NADP+ oxidoreductase | 2 H(+) + succinate(2-) + NADPH <-> 4-oxobutanoate + H2O + NADP(+) | intracellular | 1.2.1.16, 1.2.1.79 | CRES_0368 or CRES_1611 or CRES_1764 or MetaCyc_GIVW_381_MONOMER or MetaCyc_GIVW_1645_MONOMER | -
Succinate-semialdehyde:NAD+ oxidoreductase | 2 H(+) + NADH(2-) + succinate(2-) <-> 4-oxobutanoate + H2O + NAD(+) | intracellular | 1.2.1.16, 1.2.1.24 | CRES_0368 or CRES_1611 or CRES_1764 | -
3,4-dihydroxyphenylethyleneglycol:NAD+ oxidoreductase | 3,4-dihydroxyphenylethyleneglycol + NAD(+) <-> H(+) + NADH(2-) + 3,4-dihydroxymandelaldehyde | intracellular | 1.1.1.1 | CRES_1157 or MetaCyc_GIVW_1182_MONOMER | -
3,4-Dihydroxymandelaldehyde:NAD+ oxidoreductase | H(+) + H(+) + NADH(2-) + 3,4-dihydroxymandelate <-> 3,4-dihydroxymandelaldehyde + H2O + NAD(+) | intracellular | 1.2.1.3, 1.2.1.5 | MetaCyc_GIVW_312_MONOMER | -
3-Methoxy-4-hydroxyphenylglycolaldehyde:NAD+ oxidoreductase | 2 H(+) + NADH(2-) + vanillylmandelate <-> 3-methoxy-4-hydroxyphenylglycolaldehyde + H2O + NAD(+) | intracellular | 1.2.1.3, 1.2.1.5 | MetaCyc_GIVW_312_MONOMER | -
3,4-Dihydroxyphenylacetaldehyde:NAD+ oxidoreductase | 2 H(+) + NADH(2-) + (3,4-dihydroxyphenyl)acetate <-> 3,4-dihydroxyphenylacetaldehyde + H2O + NAD(+) | intracellular | 1.2.1.29, 1.2.1.3, 1.2.1.5 | MetaCyc_GIVW_312_MONOMER | -
4-Hydroxyphenylethanol:NAD+ oxidoreductase | H(+) + NADH(2-) + (4-hydroxyphenyl)acetaldehyde <-> 2-(4-hydroxyphenyl)ethanol + NAD(+) | intracellular | 1.1.1.1, 1.1.1.90 | MetaCyc_GIVW_1182_MONOMER | -
3-fumarylpyruvate fumarylhydrolase | H2O + 3-fumarylpyruvate <-> H(+) + pyruvate + fumarate(2-) | intracellular | 3.7.1.-, 3.7.1.20, 3.7.1.5 | CRES_0218 | -
L-tyrosine:pyruvate aminotransferase | pyruvate + L-tyrosine zwitterion <-> 3-(4-hydroxyphenyl)pyruvate + L-alanine zwitterion | intracellular | 2.6.1.58 | CRES_0830 or CRES_2098 | -
L-tyrosine:2-oxoglutarate aminotransferase | 2-oxoglutarate + L-tyrosine zwitterion <-> 3-(4-hydroxyphenyl)pyruvate + L-glutamate | intracellular | 2.6.1.1, 2.6.1.5, 2.6.1.57, 2.6.1.9 | CRES_0830 or CRES_2098 | -
L-Tyrosine:oxygen oxidoreductase (deaminating) | H(+) + H2O + dioxygen + L-tyrosine zwitterion <-> H(+) + NH4(+) + 3-(4-hydroxyphenyl)pyruvate + hydrogen peroxide | intracellular | 1.4.3.2 | CRES_0830 or CRES_2098 | -

Genes: CRES_0368, CRES_1611, CRES_1764, MetaCyc_GIVW_381_MONOMER, MetaCyc_GIVW_1645_MONOMER, CRES_1157, MetaCyc_GIVW_1182_MONOMER, CRES_0218, CRES_0830, CRES_2098, MetaCyc_GIVW_312_MONOMER